Cobalamin transport and metabolism - Sphingopyxis sp. 113P3
KEGG pathway sphp04980
Organism: Sphingopyxis sp. 113P3 (Prokaryotes > Bacteria > Alphaproteobacteria > Sphingopyxis)
Genes are placed on KEGG's reference pathway by orthology. The organism may not use every step.
Class: Organismal Systems > Digestive system

Interactions and regulation (reference wiring, genes placed by orthology)
* Key: -> activation, -| inhibition, => induced expression, =| repressed expression, --- binding, -+- dissociation, ..> indirect effect, -/- lost interaction, ... state change.
* LH20_18590 [MMAB] -> Cob(II)alamin (binding/association)
* Cobamide coenzyme -> LH20_11710 [MUT]

Genes
* LH20_18590: cob(I)yrinic acid a c-diamide adenosyltransferase [K00798; EC 2.5.1.17]
* LH20_11710: methylmalonyl-CoA mutase [K01847; EC 5.4.99.2]
* LH20_15725: 5-methyltetrahydrofolate--homocysteine methyltransferase [K00548; EC 2.1.1.13]
* LH20_15735: 5-methyltetrahydrofolate--homocysteine methyltransferase [K00548; EC 2.1.1.13]
